One subsystem of Leaf371 (apachecolab/GEM-Generation-Pipeline), a genome-scale metabolic model of an organism or community that the file does not name: 9 reactions and 7 genes.

1. N-acetylglutamate synthase, EC 2.3.1.1
   Acetyl-CoA + L-Glutamate => N-Acetyl-L-glutamate + CoA + H+  (cytosol)
   Genes: WP_062595649.1 or WP_062596533.1

2. Acetylornithine deacetylase, EC 3.5.1.14, 3.5.1.16
   N2-Acetyl-L-ornithine + H_2O => Acetate + Ornithine  (cytosol)
   Genes: WP_062595649.1 or WP_062595698.1

3. Ornithine carbamoyltransferase, EC 2.1.3.3
   Carbamoyl phosphate + Ornithine <=> L-Citrulline + H+ + Phosphate  (cytosol)
   Genes: WP_062595191.1

4. Ornithine carbamoyltransferase, EC 2.1.3.3
   Carbamoyl phosphate + L Ornithine <=> L-Citrulline + H+ + Phosphate  (cytosol)
   Genes: WP_062595191.1

5. Ornithine Decarboxylase, EC 4.1.1.17
   H+ + Ornithine => CO_2 + Putrescine  (cytosol)
   Genes: WP_062595895.1

6. Spermidine synthase, EC 2.5.1.16
   S-Adenosylmethioninamine + Putrescine => 5-Methylthioadenosine + H+ + Spermidine  (cytosol)

7. N-acetyl-g-glutamyl-phosphate reductase, EC 1.2.1.38
   N-Acetyl-L-glutamate 5-semialdehyde + NADP+ + Phosphate <=> N-Acetyl-L-glutamyl 5-phosphate + H+ + NADPH  (cytosol)
   Genes: WP_062596675.1

8. Arginase, EC 3.5.3.1
   L-Arginine + H_2O => L Ornithine + Urea  (cytosol)
   Genes: WP_062596248.1

9. Creatine transport via diffusion  extracellular to periplasm
   Creatine cytosol [extracellular space] <=> Creatine cytosol [periplasm]

Subsystem: Urea cycle